AGORA2 Bacillus subtilis subsp subtilis str BAB 1: Histidine metabolism
Organism: Bacillus subtilis subsp subtilis str BAB 1
17 reactions and 20 genes.

reaction | equation | compartment | EC | gene rule | PMID
ATPPRT: ATP phosphoribosyltransferase | ATP + 5-Phospho-alpha-D-ribose 1-diphosphate → Diphosphate + 1-(5-Phosphoribosyl)-ATP | cytosol | 2.4.2.17 | I653_RS16830 or (unknown gene and I653_RS16835) | -
PRATPP: phosphoribosyl-ATP pyrophosphatase | H2O + 1-(5-Phosphoribosyl)-ATP → H+ + Diphosphate + 1-(5-Phosphoribosyl)-AMP | cytosol | 3.6.1.31 | I653_RS16800 and I653_RS16800 | -
PRAMPC: phosphoribosyl-AMP cyclohydrolase | H2O + 1-(5-Phosphoribosyl)-AMP → 1-(5-Phosphoribosyl)-5-[(5-phosphoribosylamino)methylideneamino]imidazole-4-carboxamide | cytosol | 3.5.4.19 | I653_RS16800 and I653_RS16800 | -
PRMICI: 1-(5-phosphoribosyl)-5-[(5-phosphoribosylamino)methylideneamino)imidazole-4-carboxamide isomerase | 1-(5-Phosphoribosyl)-5-[(5-phosphoribosylamino)methylideneamino]imidazole-4-carboxamide ⇌ 5-[(5-phospho-1-deoxyribulos-1-ylamino)methylideneamino]-1-(5-phosphoribosyl)imidazole-4-carboxamide | cytosol | 5.3.1.16 | I653_RS16810 | -
IG3PS: Imidazole-glycerol-3-phosphate synthase | L-glutamine + 5-[(5-phospho-1-deoxyribulos-1-ylamino)methylideneamino]-1-(5-phosphoribosyl)imidazole-4-carboxamide → 5-Amino-1-(5-Phospho-D-ribosyl)imidazole-4-carboxamide + D-erythro-1-(Imidazol-4-yl)glycerol 3-phosphate + L-glutamate + H+ | cytosol | 2.4.2.- | I653_RS16815 and I653_RS16805 | -
IGPDH: imidazoleglycerol-phosphate dehydratase | D-erythro-1-(Imidazol-4-yl)glycerol 3-phosphate → H2O + 3-(Imidazol-4-yl)-2-oxopropyl phosphate | cytosol | 4.2.1.19 | I653_RS16820 | -
HSTPTr: Histidinol-phosphate aminotransferase (EC 2.6.1.9) | 2-Oxoglutarate + L-Histidinol phosphate ⇌ L-glutamate + 3-(Imidazol-4-yl)-2-oxopropyl phosphate | cytosol | 2.6.1.9 | I653_RS10730 and I653_RS10730 | -
HISTP: histidinol-phosphatase | H2O + L-Histidinol phosphate → L-Histidinol + phosphate | cytosol | 3.1.3.15 | I653_RS13960 | -
HISTDOX: L-histidinol:NAD+ oxidoreductase | L-Histidinol + NAD+ ⇌ H+ + L-Histidinal + NADH | cytosol | - | I653_RS16825 | -
HISTLOX: L-histidinal:NAD+ oxidoreductase | H2O + L-Histidinal + NAD+ → 2 H+ + L-histidine + NADH | cytosol | - | I653_RS16825 | -
HISD: Histidase | L-histidine → Ammonium + Urocanate | cytosol | 4.3.1.3 | I653_RS19100 | -
URCN: Urocanase | H2O + Urocanate → 4-Imidazolone-5-propanoate | cytosol | 4.2.1.49 | I653_RS19105 | -
IZPN: Imidazolonepropionase | 4-Imidazolone-5-propanoate + H2O → N-Formimidoyl-L-glutamate + H+ | cytosol | 3.5.2.7 | I653_RS19110 | -
FGLU: formimidoylglutamase | N-Formimidoyl-L-glutamate + H2O + H+ → Formamide + L-glutamate | cytosol | 3.5.3.8 | I653_RS19115 | -
GluForTx: Glutamate Formimidoyltransferase | N-Formimidoyl-L-glutamate + H+ + 5,6,7,8-Tetrahydrofolate → 5-Formiminotetrahydrofolate + L-glutamate | cytosol | 2.1.2.5, 4.3.1.4 | - | -
IMACTD: Imidazole Acetaldeyde Dehydrogenase | H2O + imidazole-4-acetaldehyde + NAD+ → 2 H+ + imidazol-4-ylacetate + NADH | cytosol | 1.2.1.3 | I653_RS18395 or I653_RS19350 or I653_RS03855 or I653_RS09995 or I653_RS18830 | -
INHINDH: iad[c] amidohydrolase | H2O + Indole-3-acetamide → indole-3-acetate + Ammonium | cytosol | 3.5.1.4 | I653_RS07070 | -